RNA degradation - Thermotoga sp. RQ7
KEGG pathway thr03018
Organism: Thermotoga sp. RQ7 (Prokaryotes > Bacteria > Thermotogota > Thermotoga)
Genes are placed on KEGG's reference pathway by orthology. The organism may not use every step.
Class: Genetic Information Processing > Folding, sorting and degradation

The correct processing, quality control and turnover of cellular RNA molecules are critical to many aspects in the expression of genetic information. In eukaryotes, two major pathways of mRNA decay exist and both pathways are initiated by poly(A) shortening of the mRNA. In the 5' to 3' pathway, this is followed by decapping which then permits the 5' to 3' exonucleolytic degradation of transcripts. In the 3' to 5' pathway, the exosome, a large multisubunit complex, plays a key role. The exosome exists in archaeal cells, too. In bacteria, endoribonuclease E, a key enzyme involved in RNA decay and processing, organizes a protein complex called degradosome. RNase E or R interacts with the phosphate-dependent exoribonuclease polynucleotide phosphorylase, DEAD-box helicases, and additional factors in the RNA-degrading complex.

## Genes
- eno (TRQ7_00250): enolase [K01689; EC 4.2.1.11]
- TRQ7_07735: polynucleotide phosphorylase [K00962; EC 2.7.7.8]
- TRQ7_01055: ribonuclease R [K12573; EC 3.1.13.1]
- TRQ7_06555: transcription termination factor Rho [K03628]
- TRQ7_05385: ribonuclease [K18682; EC 3.1.-.-]
- TRQ7_01360: metallo-beta-lactamase [K12574; EC 3.1.-.-]
- TRQ7_03850: 6-phosphofructokinase [K00850; EC 2.7.1.11]
- dnaK (TRQ7_03015): molecular chaperone DnaK [K04043]
- groEL (TRQ7_02290): molecular chaperone GroEL [K04077; EC 5.6.1.7]
- TRQ7_02190: RNA-binding protein Hfq [K03666]
